Organism: Bos taurus
Category: Metabolite Pathway / Metabolic
Propagated by homology from SMP0034075

## Summary
A triglyceride (TG, triacylglycerol, TAG, or triacylglyceride) is an ester derived from glycerol and three fatty acids. Triglycerides are the main constituents of body fat in humans and other animals, as well as vegetable fat. They are also present in the blood to enable the bidirectional transference of adipose fat and blood glucose from the liver, and are a major component of human skin oils. (Wikipedia) De novo biosynthesis of triglycerides is also known as the phosphatidic acid pathway, and it is mainly associated with the liver and adipose tissue. All membrane-localized enzymes are coloured dark green in the image. First, dihydroxyacetone phosphate (or glycerone phosphate) from glycolysis is used by the cytosolic enzyme glycerol-3-phosphate dehydrogenase [NAD(+)] to synthesize sn-glycerol 3-phosphate. Second, the mitochondrial outer membrane enzyme glycerol-3-phosphate acyltransferase esterifies an acyl-group to the sn-1 position of sn-glycerol 3-phosphate to form 1-acyl-sn-glycerol 3-phosphate (lysophosphatidic acid or LPA). The next three steps are localized to the endoplasmic reticulum membrane. The enzyme 1-acyl-sn-glycerol-3-phosphate acyltransferase converts LPA into phosphatidic acid (1,2-diacyl-sn-glycerol 3-phosphate) by esterifying an acyl-group to the sn-2 position of the glycerol backbone. Next, magnesium-dependent phosphatidate phosphatase catalyzes the conversion of phosphatidic acid into diacylglycerol. Last, the enzyme diacylglycerol O-acyltransferase synthesizes triacylglycerol from diacylglycerol and a fatty acyl-CoA.

## Reactions among these elements
1. Dihydroxyacetone phosphate + NADH => Glycerol 3-phosphate + NAD; catalysed by Glycerol-3-phosphate dehydrogenase [NAD(+)], cytoplasmic (GPD1)
2. Eicosanoyl-CoA + Glycerol 3-phosphate => Coenzyme A + LysoPA(20:0/0:0); catalysed by Glycerol-3-phosphate acyltransferase (GNPAT)
3. LysoPA(20:0/0:0) + Isododecanoyl-CoA => Coenzyme A + PA(20:0/i-12:0); catalysed by 1-Acyl-sn-glycerol-3-phosphate acyltransferase (AGPAT1)
4. PA(20:0/i-12:0) + Water => DG(20:0/i-12:0/0:0) + Phosphate; catalysed by Phosphatidate phosphatase

## Proteins
Glycerol-3-phosphate dehydrogenase [NAD(+)], cytoplasmic (GPD1, Q5EA88)

## Metabolites
Coenzyme A; DG(20:0/i-12:0/0:0); Dihydroxyacetone phosphate; Eicosanoyl-CoA; Glycerol 3-phosphate; Hydrogen Ion; Isododecanoyl-CoA; LysoPA(20:0/0:0); NAD; NADH; PA(20:0/i-12:0); Phosphate; TG(20:0/i-12:0/16:0); Water

## References
PMID 16305752, PMID 16276094, PMID 11860120, PMID 19393038, PMID 11827942, PMID 12077321

Pathway: De Novo Triacylglycerol Biosynthesis TG(20:0/i-12:0/16:0) (SMP0159830)